Lysosome - Curtobacterium sp. SGAir0471
KEGG pathway cug04142
Organism: Curtobacterium sp. SGAir0471 (Prokaryotes > Bacteria > Actinomycetota > Curtobacterium)
Projected from a reference pathway through KEGG orthologs, so not all of it need apply to this organism.
Class: Cellular Processes > Transport and catabolism

## Genes
C1N91_14780: alpha-L-fucosidase [K01206; EC 3.2.1.51]
C1N91_00175: beta-N-acetylhexosaminidase [K12373; EC 3.2.1.52]
C1N91_02135: beta-mannosidase [K01192; EC 3.2.1.25]
